One subsystem of Path2Models BMID000000142230, a genome-scale metabolic model of Sinorhizobium meliloti (strain BL225C): 6 reactions and 11 genes.
The model assigns no subsystems; reactions are grouped by the KEGG pathway of their KEGG reaction, so a group may be only a fragment of its pathway. Arrows are two-way because the pipeline did not curate directions.

- H2O + citraconate(2-) ⇌ D-erythro-3-methylmalate(2-) in the intracellular. R03898 (EC 4.2.1.35), encoded by SinmeB_2948 or SinmeB_2976. KEGG R03898.
- NADH(2-) + CO(2) + 2-oxobutanoate ⇌ D-erythro-3-methylmalate(2-) + NAD(+) in the intracellular. (2R,3S)-3-methylmalate:NAD+ oxidoreductase (EC 1.1.1.85, 1.1.1.n5), encoded by SinmeB_3077. KEGG R00994.
- H2O + citraconate(2-) ⇌ D-citramalate(2-) in the intracellular. (R)-2-Methylmalate hydro-lyase (EC 4.2.1.35), encoded by SinmeB_2948 or SinmeB_2976. KEGG R03896.
- H(+) + 2 pyruvate ⇌ CO(2) + 2-acetyllactate in the intracellular. pyruvate:pyruvate acetaldehydetransferase (decarboxylating) (EC 2.2.1.6, 4.1.3.18), encoded by SinmeB_0187 or SinmeB_1934 or SinmeB_1935 or SinmeB_2029 or SinmeB_5579. KEGG R00006, R00226.
- 2 pyruvate ⇌ 4-hydroxy-4-methyl-2-oxoglutarate(2-) in the intracellular. 4-hydroxy-4-methyl-2-oxoglutarate pyruvate-lyase (pyruvate-forming) (EC 4.1.3.17), encoded by SinmeB_1514. KEGG R00008.
- CoA + itaconate(2-) + ATP ⇌ itaconyl-CoA(5-) + ADP + phosphate in the intracellular. Itaconate:CoA ligase (ADP-forming) (EC 6.2.1.5), encoded by SinmeB_2881 or SinmeB_2882. KEGG R02404.

Subsystem: C5-Branched dibasic acid metabolism